Deoxyribose and Deoxynucleoside Catabolism in Streptococcus pneumoniae R6
Subsystem of Streptococcus_pneumoniae_R6_SEED_model (yw595/SEED), a genome-scale metabolic model of Streptococcus pneumoniae R6. It holds 5 reactions and 4 genes.

1. Deoxyadenosine:orthophosphate ribosyltransferase (rxn01859), EC 2.4.2.4
   Phosphate + H+ + Deoxyadenosine <=> Adenine + deoxyribose-1-phosphate  (cytosol)
   Genes: (peg.734) or (peg.738)

2. 2-Deoxy-D-ribose 1-phosphate 1,5-phosphomutase (rxn01986), EC 5.4.2.7
   deoxyribose-1-phosphate <=> deoxyribose-5-phosphate  (cytosol)
   Genes: peg.2307

3. 2-Deoxy-D-ribose-5-phosphate acetaldehyde-lyase (rxn00784), EC 4.1.2.4
   deoxyribose-5-phosphate <=> Acetaldehyde + Glyceraldehyde3-phosphate  (cytosol)
   Genes: peg.745

4. Deoxyguanosine:orthophosphate ribosyltransferase (rxn01446), EC 2.4.2.4
   Phosphate + H+ + Deoxyguanosine <=> Guanine + deoxyribose-1-phosphate  (cytosol)
   Genes: (peg.734) or (peg.738)

5. D-Ribose 1,5-phosphomutase (rxn00778), EC 5.4.2.7
   Ribose 1-phosphate <=> ribose-5-phosphate  (cytosol)
   Genes: peg.2307